AGORA2 Streptococcus agalactiae FSL S3 268: Reactions with no subsystem
Organism: Streptococcus agalactiae FSL S3 268
14 reactions and 18 genes.

1. ATP synthase (four protons for one ATP) (ATPS4), EC 3.6.3.14
   ADP [cytosol] + 4 proton [extracellular space] + hydrogenphosphate [cytosol] → ATP [cytosol] + Water [cytosol] + 3 proton [cytosol]
   Genes: SAG0044_RS115980 and SAG0044_RS115985 and unknown gene and (SAG0044_RS115970 or WP_000068054.1) and SAG0044_RS115990 and unknown genes and SAG0044_RS115975
   MetaNetX MNXR81785

2. cytochrome oxidase bd (ubiquinol-8: 2 protons) (CYTBD), EC 1.10.3.14
   2 proton [cytosol] + 0.5 O2 [cytosol] + Ubiquinol-8 [cytosol] → Water [cytosol] + 2 proton [extracellular space] + Ubiquinone-8 [cytosol]
   Genes: 1154802.3.178.peg or 1154802.3.179_19.peg
   MetaNetX MNXR55178

3. flavin reductase (NAD) (FLVRx), EC 1.5.1.36, 1.5.1.41
   proton + Nicotinamide adenine dinucleotide - reduced + Riboflavin → Nicotinamide adenine dinucleotide + Reduced riboflavin  (cytosol)
   Genes: SAG0044_RS112150
   MetaNetX MNXR82867

4. ferredoxin oxidoreductase (FRDOr), EC 1.18.1.2
   Reduced ferredoxin + Nicotinamide adenine dinucleotide phosphate ⇌ Oxidized ferredoxin + proton + Nicotinamide adenine dinucleotide phosphate - reduced  (cytosol)
   Genes: WP_001044162.1
   MetaNetX MNXR2293

5. hydrogenase (ubiquinone-8: 2 protons) (HYD1), EC 1.12.99.6
   Hydrogen [cytosol] + 2 proton [cytosol] + Ubiquinone-8 [cytosol] → 2 proton [extracellular space] + Ubiquinol-8 [cytosol]
   Genes: unknown genes and (SAG0044_RS120220 or WP_000151500.1) and unknown genes
   MetaNetX MNXR69266

6. NADH dehydrogenase (ubiquinone-8 ) (NADH5), EC 1.6.5.3
   proton + Nicotinamide adenine dinucleotide - reduced + Ubiquinone-8 → Nicotinamide adenine dinucleotide + Ubiquinol-8  (cytosol)
   Genes: SAG0044_RS119465 or QOR44_RS02615 [WP_000367664.1] or SAG0044_RS120225 or WP_000659000.1
   MetaNetX MNXR83430

7. NADH dehydrogenase (ubiquinone-8 & 3.5 protons) (NADH6), EC 1.6.5.3
   4.5 proton [cytosol] + Nicotinamide adenine dinucleotide - reduced [cytosol] + Ubiquinone-8 [cytosol] → 3.5 proton [extracellular space] + Nicotinamide adenine dinucleotide [cytosol] + Ubiquinol-8 [cytosol]
   Genes: nox [WP_000036813.1]
   MetaNetX MNXR83431

8. NADH dehydrogenase (demethylmenaquinone-8 & 2.8 protons) (NADH8), EC 1.6.5.3
   2-Demethylmenaquinone 8 [cytosol] + 3.8 proton [cytosol] + Nicotinamide adenine dinucleotide - reduced [cytosol] → 2-Demethylmenaquinol 8 [cytosol] + 2.8 proton [extracellular space] + Nicotinamide adenine dinucleotide [cytosol]
   Genes: nox [WP_000036813.1]
   MetaNetX MNXR69517

9. NADH dehydrogenase (demethylmenaquinone-8 & 0 protons) (NADH9), EC 1.6.5.3
   2-Demethylmenaquinone 8 + proton + Nicotinamide adenine dinucleotide - reduced → 2-Demethylmenaquinol 8 + Nicotinamide adenine dinucleotide  (cytosol)
   Genes: SAG0044_RS119465 or QOR44_RS02615 [WP_000367664.1] or WP_000659000.1 or SAG0044_RS120225
   MetaNetX MNXR26765

10. sn-glycerol 3-phosphate:quinone oxidoreductase (SNG3PQOR)
   Glycerol 3-phosphate + Chinone ⇌ Dihydroxyacetone phosphate + Hydroquinone  (cytosol)
   Genes: WP_000166109.1

11. cytochrome oxidase bd (menaquinol-8: 2 protons) (CYTBD2), EC 1.10.3.12
   2 proton [cytosol] + Menaquinol 8 [cytosol] + 0.5 O2 [cytosol] → Water [cytosol] + 2 proton [extracellular space] + Menaquinone 8 [cytosol]
   Genes: 1154802.3.178.peg or 1154802.3.179_19.peg
   MetaNetX MNXR68616

12. NADH dehydrogenase (menaquinone-8 & 0 protons) (NADH10), EC 1.6.5.3
   proton + Menaquinone 8 + Nicotinamide adenine dinucleotide - reduced → Menaquinol 8 + Nicotinamide adenine dinucleotide  (cytosol)
   Genes: SAG0044_RS119465 or QOR44_RS02615 [WP_000367664.1] or SAG0044_RS120225 or WP_000659000.1
   MetaNetX MNXR83428

13. NADH dehydrogenase (menaquinone-8 & 2 protons) (NADH7), EC 1.6.5.3
   3 proton [cytosol] + Menaquinone 8 [cytosol] + Nicotinamide adenine dinucleotide - reduced [cytosol] → 2 proton [extracellular space] + Menaquinol 8 [cytosol] + Nicotinamide adenine dinucleotide [cytosol]
   Genes: nox [WP_000036813.1]
   MetaNetX MNXR69516

14. bio1
   0.0079397 10-Formyltetrahydrofolate + 0.0079397 2-Demethylmenaquinone 8 + 0.0079397 5-Methyltetrahydrofolate + 0.0079397 acyl carrier protein + 0.0018061 Peptidoglycan polymer (n subunits) + 0.0079397 Adenosylcobalamin + 0.0018061 Anteisoheptadecanoyllipoteichoic acid (n=24), linked, unsubstituted + 0.0018061 Anteisoheptadecanoyllipoteichoic acid (n=24), linked, N-acetyl-D-glucosamine + 0.0018061 Anteisoheptadecanoyllipoteichoic acid (n=24), linked, D-alanine substituted + 0.0018061 Anteisoheptadecanoyllipoteichoic acid (n=24), linked, glucose substituted + 0.26756 L-alanine + 0.0079397 S-Adenosyl-L-methionine + 0.1934 L-arginine + 0.14833 L-asparagine + 0.14833 L-aspartate + 41.2914 ATP + 0.0079397 calcium(2+) + 0.0079397 Chloride + 0.0085871 cardiolipin (tetraoctadecanoyl, n-C18:0) + 0.0085871 cardiolipin (14-methyl-hexadecanoyl, anteiso-C17) + 0.0085871 cardiolipin (15-methyl-hexadecanoyl, iso-C17) + 0.0079397 Coenzyme A + 0.0079397 Co2+ + 0.026124 CTP + 0.0079397 Cu2+ + 0.056954 L-cysteine + 0.01739 dATP + 0.0094877 dCTP + 0.0094877 dGTP + DNA replication + 0.01739 dTTP + 0.0079397 Flavin adenine dinucleotide oxidized + 0.0079397 Fe2+ + 0.0079397 Fe3+ + 0.261 L-glutamine + 0.261 L-glutamate + 0.40933 Glycine + 0.0018061 glycerol teichoic acid (n=45), linked, unsubstituted + 0.0018061 glycerol teichoic acid (n=45), linked, D-ala substituted + 0.0018061 glycerol teichoic acid (n=45), linked, glucose substituted + 0.0079397 Reduced glutathione + 0.042403 GTP + 41.257 proton + 0.081948 L-histidine + 0.0018061 Isoheptadecanoyllipoteichoic acid (n=24), linked, unsubstituted + 0.0018061 Isoheptadecanoyllipoteichoic acid (n=24), linked, N-acetyl-D-glucosamine + 0.0018061 Isoheptadecanoyllipoteichoic acid (n=24), linked, D-alanine substituted + 0.0018061 Isoheptadecanoyllipoteichoic acid (n=24), linked, glucose substituted + 0.27043 L-isoleucine + 0.0079397 potassium + 0.34746 L-leucine + 0.3237 L-lysine + 0.1135 L-methionine + 0.0079397 magnesium + 0.0079397 Mn2+ + 0.0079397 Menaquinone 8 + 0.0079397 Nicotinamide adenine dinucleotide + 0.0079397 Nicotinamide adenine dinucleotide phosphate + 0.0085871 phosphatidylethanolamine (dioctadecanoyl, n-C18:0) + 0.0085871 Phosphatidylethanolamine (14-methyl-hexadecanoyl, anteiso-C17) + 0.0085871 Phosphatidylethanolamine (15-methyl-hexadecanoyl, iso-C17) + 0.0085871 Phosphatidylglycerol (dioctadecanoyl, n-C18:0) + 0.0085871 Phosphatidylglycerol (14-methyl-hexadecanoyl, anteiso-C17) + 0.0085871 Phosphatidylglycerol (15-methyl-hexadecanoyl, iso-C17) + 0.17619 L-phenylalanine + 0.0079397 Protoheme + 0.16103 L-proline + Protein biosynthesis + 0.0079397 Putrescine + 0.0079397 Pyridoxal 5-phosphate + 0.0079397 Ubiquinone-8 + 0.0079397 Riboflavin + RNA transcription + 0.21675 L-serine + 0.0079397 Siroheme + 0.0079397 sulfate + 0.0079397 Spermidine + 0.0018061 Stearoyllipoteichoic acid (n=24), linked, unsubstituted + 0.0018061 Stearoyllipoteichoic acid (n=24), linked, N-acetyl-D-glucosamine + 0.0018061 Stearoyllipoteichoic acid (n=24), linked, D-alanine substituted + 0.0018061 Stearoyllipoteichoic acid (n=24), linked, glucose substituted + 0.0018061 minor teichoic acid (acetylgalactosamine glucose phosphate, n=30) + 0.0079397 5,6,7,8-Tetrahydrofolate + 0.0079397 Thiamine diphosphate + 0.18684 L-threonine + 0.054496 L-tryptophan + 0.11104 L-tyrosine + 0.0018061 Undecaprenyl diphosphate + 0.028225 UTP + 0.30772 L-valine + 0.0079397 Zinc → 0.0072242 Peptidoglycan polymer (n-1 subunits) + 41.257 ADP + 0.0079397 apoprotein + Produced biomass + 0.0079397 Cobinamide + 0.0079397 5,6-Dimethylbenzimidazole + 45.354 Water + 41.2491 hydrogenphosphate + 0.1849 Diphosphate  (cytosol)

Genes: SAG0044_RS115980, SAG0044_RS115985, SAG0044_RS115970, WP_000068054.1, SAG0044_RS115990, SAG0044_RS115975, 1154802.3.178.peg, 1154802.3.179_19.peg, SAG0044_RS112150, WP_001044162.1, SAG0044_RS120220, WP_000151500.1, SAG0044_RS119465, QOR44_RS02615, SAG0044_RS120225, WP_000659000.1, nox, WP_000166109.1